matlab_r5 (LabFisUFV/lista-GEM): Fatty acid degradation (mitochondrial)
Organism: Rhodotorula toruloides
66 reactions and 18 genes.

reaction | equation | compartment | EC | gene rule | PMID
t_0009: cytoplasmatic carnitine acyltransferase (C16:0) | (R)-carnitine + palmitoyl-CoA -> O-palmitoylcarnitine + coenzyme A | cytoplasm | 2.3.1.7 | RHTO_01903 | -
t_0015: fatty acylcarnitine transport (C16:0) | O-palmitoylcarnitine [cytoplasm] + (R)-carnitine [mitochondrion] <-> O-palmitoylcarnitine [mitochondrion] + (R)-carnitine [cytoplasm] | several | - | RHTO_01354 | -
t_0021: mitochondrial carnitine acyltransferase (C16:0) | O-palmitoylcarnitine + coenzyme A -> palmitoyl-CoA + (R)-carnitine | mitochondrion | 2.3.1.7 | RHTO_01064 and RHTO_01341 and RHTO_00095 | -
t_0061: acetyl-CoA C-acyltransferase (palmitoyl-CoA) | 3-oxooctadecanoyl-CoA + coenzyme A <-> palmitoyl-CoA + acetyl-CoA | mitochondrion | 2.3.1.16 | RHTO_00476 | -
t_0069: acyl-CoA oxidase (palmitoyl-CoA) | palmitoyl-CoA + FAD <-> hexadec-2-enoyl-CoA + FADH2 | mitochondrion | 1.3.3.6 | RHTO_00397 or RHTO_01625 or RHTO_03594 or RHTO_04579 or RHTO_04971 or RHTO_05797 or RHTO_05970 or RHTO_06738 | -
t_0033: 2-enoyl-CoA hydratase (3-hydroxyhexadecanoyl-CoA) | hexadec-2-enoyl-CoA + H2O <-> (S)-3-hydroxypalmitoyl-CoA | mitochondrion | 4.2.1.119 | RHTO_02517 or RHTO_04298 or RHTO_05407 | -
t_0045: 3-hydroxyacyl-CoA dehydrogenase (3-oxohexadecanoyl-CoA) | (S)-3-hydroxypalmitoyl-CoA + NAD <-> 3-oxopalmitoyl-CoA + H+ + NADH | mitochondrion | 1.1.1.35 | RHTO_05520 | -
t_0060: acetyl-CoA C-acyltransferase (myristoyl-CoA) | 3-oxopalmitoyl-CoA + coenzyme A <-> myristoyl-CoA + acetyl-CoA | mitochondrion | 2.3.1.16 | RHTO_00476 | -
t_0075: acyl-CoA oxidase (tetradecanoyl-CoA) | myristoyl-CoA + FAD <-> trans-tetradec-2-enoyl-CoA + FADH2 | mitochondrion | 1.3.3.6 | RHTO_00397 or RHTO_01625 or RHTO_03594 or RHTO_04579 or RHTO_04971 or RHTO_05797 or RHTO_05970 or RHTO_06738 | -
t_0039: 2-enoyl-CoA hydratase (3-hydroxytetradecanoyl-CoA) | trans-tetradec-2-enoyl-CoA + H2O <-> (S)-3-hydroxytetradecanoyl-CoA | mitochondrion | 4.2.1.119 | RHTO_02517 or RHTO_04298 or RHTO_05407 | -
t_0051: 3-hydroxyacyl-CoA dehydrogenase (3-oxotetradecanoyl-CoA) | (S)-3-hydroxytetradecanoyl-CoA + NAD <-> 3-oxotetradecanoyl-CoA + H+ + NADH | mitochondrion | 1.1.1.35 | RHTO_05520 | -
t_0059: acetyl-CoA C-acyltransferase (lauroyl-CoA) | 3-oxotetradecanoyl-CoA + coenzyme A <-> lauroyl-CoA + acetyl-CoA | mitochondrion | 2.3.1.16 | RHTO_00476 | -
t_0067: acyl-CoA oxidase (lauroyl-CoA) | lauroyl-CoA + FAD <-> trans-dodec-2-enoyl-CoA + FADH2 | mitochondrion | 1.3.3.6 | RHTO_00397 or RHTO_01625 or RHTO_03594 or RHTO_04579 or RHTO_04971 or RHTO_05797 or RHTO_05970 or RHTO_06738 | -
t_0031: 2-enoyl-CoA hydratase (3-hydroxydodecanoyl-CoA) | trans-dodec-2-enoyl-CoA + H2O <-> (R)-3-hydroxylauroyl-CoA | mitochondrion | 4.2.1.119 | RHTO_02517 or RHTO_04298 or RHTO_05407 | -
t_0043: 3-hydroxyacyl-CoA dehydrogenase (3-oxododecanoyl-CoA) | (R)-3-hydroxylauroyl-CoA + NAD <-> 3-oxolauroyl-CoA + H+ + NADH | mitochondrion | 1.1.1.35 | RHTO_05520 | -
t_0055: acetyl-CoA C-acyltransferase (decanoyl-CoA) | 3-oxolauroyl-CoA + coenzyme A <-> decanoyl-CoA + acetyl-CoA | mitochondrion | 2.3.1.16 | RHTO_00476 | -
t_0065: acyl-CoA oxidase (decanoyl-CoA) | decanoyl-CoA + FAD <-> trans-dec-2-enoyl-CoA + FADH2 | mitochondrion | 1.3.3.6 | RHTO_00397 or RHTO_01625 or RHTO_03594 or RHTO_04579 or RHTO_04971 or RHTO_05797 or RHTO_05970 or RHTO_06738 | -
t_0029: 2-enoyl-CoA hydratase (3-hydroxydecanoyl-CoA) | trans-dec-2-enoyl-CoA + H2O <-> (R)-3-hydroxydecanoyl-CoA | mitochondrion | 4.2.1.119 | RHTO_02517 or RHTO_04298 or RHTO_05407 | -
t_0041: 3-hydroxyacyl-CoA dehydrogenase (3-oxodecanoyl-CoA) | (R)-3-hydroxydecanoyl-CoA + NAD <-> 3-oxodecanoyl-CoA + H+ + NADH | mitochondrion | 1.1.1.35 | RHTO_05520 | -
t_0053: acetyl-CoA C-acyltransferase (octanoyl-CoA) | 3-oxodecanoyl-CoA + coenzyme A <-> octanoyl-CoA + acetyl-CoA | mitochondrion | 2.3.1.16 | RHTO_00476 | -
t_0073: acyl-CoA oxidase (octanoyl-CoA) | octanoyl-CoA + FAD <-> trans-oct-2-enoyl-CoA + FADH2 | mitochondrion | 1.3.3.6 | RHTO_00397 or RHTO_01625 or RHTO_03594 or RHTO_04579 or RHTO_04971 or RHTO_05797 or RHTO_05970 or RHTO_06738 | -
t_0037: 2-enoyl-CoA hydratase (3-hydroxyoctanoyl-CoA) | trans-oct-2-enoyl-CoA + H2O <-> (R)-3-hydroxyoctanoyl-CoA | mitochondrion | 4.2.1.119 | RHTO_02517 or RHTO_04298 or RHTO_05407 | -
t_0049: 3-hydroxyacyl-CoA dehydrogenase (3-oxooctanoyl-CoA) | (R)-3-hydroxyoctanoyl-CoA + NAD <-> 3-oxooctanoyl-CoA + H+ + NADH | mitochondrion | 1.1.1.35 | RHTO_05520 | -
t_0057: acetyl-CoA C-acyltransferase (hexanoyl-CoA) | 3-oxooctanoyl-CoA + coenzyme A <-> hexanoyl-CoA + acetyl-CoA | mitochondrion | 2.3.1.16 | RHTO_00476 | -
t_0070: acyl-CoA oxidase (hexanoyl-CoA) | hexanoyl-CoA + FAD <-> trans-hex-2-enoyl-CoA + FADH2 | mitochondrion | 1.3.3.6 | RHTO_00397 or RHTO_01625 or RHTO_03594 or RHTO_04579 or RHTO_04971 or RHTO_05797 or RHTO_05970 or RHTO_06738 | -
t_0034: 2-enoyl-CoA hydratase (3-hydroxyhexanoyl-CoA) | trans-hex-2-enoyl-CoA + H2O <-> (R)-3-hydroxyhexanoyl-CoA | mitochondrion | 4.2.1.119 | RHTO_02517 or RHTO_04298 or RHTO_05407 | -
t_0046: 3-hydroxyacyl-CoA dehydrogenase (3-oxohexanoyl-CoA) | (R)-3-hydroxyhexanoyl-CoA + NAD <-> 3-oxohexanoyl-CoA + H+ + NADH | mitochondrion | 1.1.1.35 | RHTO_05520 | -
t_0054: acetyl-CoA C-acyltransferase (butanoyl-CoA) | 3-oxohexanoyl-CoA + coenzyme A <-> butanoyl-CoA + acetyl-CoA | mitochondrion | 2.3.1.16 | RHTO_00476 | -
t_0064: acyl-CoA oxidase (butanoyl-CoA) | butanoyl-CoA + FAD <-> trans-but-2-enoyl-CoA + FADH2 | mitochondrion | 1.3.3.6 | RHTO_00397 or RHTO_01625 or RHTO_03594 or RHTO_04579 or RHTO_04971 or RHTO_05797 or RHTO_05970 or RHTO_06738 | -
t_0028: 2-enoyl-CoA hydratase (3-hydroxybutanoyl-CoA) | trans-but-2-enoyl-CoA + H2O <-> (R)-3-hydroxybutanoyl-CoA | mitochondrion | 4.2.1.119 | RHTO_02517 or RHTO_04298 or RHTO_05407 | -
t_0040: 3-hydroxyacyl-CoA dehydrogenase (3-oxobutanoyl-CoA) | (R)-3-hydroxybutanoyl-CoA + NAD <-> acetoacetyl-CoA + H+ + NADH | mitochondrion | 1.1.1.35 | RHTO_05520 | -
t_0052: acetyl-CoA C-acyltransferase (acetyl-CoA) | acetoacetyl-CoA + coenzyme A -> 2 acetyl-CoA | mitochondrion | 2.3.1.16 | RHTO_00476 | -
t_0056: acetyl-CoA C-acyltransferase (docosanoyl-CoA) | 3-oxotetracosanoyl-CoA + coenzyme A <-> docosanoyl-CoA + acetyl-CoA | mitochondrion | 2.3.1.16 | RHTO_00476 | -
t_0066: acyl-CoA oxidase (docosanoyl-CoA) | docosanoyl-CoA + FAD <-> trans-docos-2-enoyl-CoA + FADH2 | mitochondrion | 1.3.3.6 | RHTO_00397 or RHTO_01625 or RHTO_03594 or RHTO_04579 or RHTO_04971 or RHTO_05797 or RHTO_05970 or RHTO_06738 | -
t_0030: 2-enoyl-CoA hydratase (3-hydroxydocosanoyl-CoA) | trans-docos-2-enoyl-CoA + H2O <-> (R)-3-hydroxydocosanoyl-CoA | mitochondrion | 4.2.1.119 | RHTO_02517 or RHTO_04298 or RHTO_05407 | -
t_0042: 3-hydroxyacyl-CoA dehydrogenase (3-oxodocosanoyl-CoA) | (R)-3-hydroxydocosanoyl-CoA + NAD <-> 3-oxodocosanoyl-CoA + H+ + NADH | mitochondrion | 1.1.1.35 | RHTO_05520 | -
t_0058: acetyl-CoA C-acyltransferase (icosanoyl-CoA) | 3-oxodocosanoyl-CoA + coenzyme A <-> icosanoyl-CoA + acetyl-CoA | mitochondrion | 2.3.1.16 | RHTO_00476 | -
t_0071: acyl-CoA oxidase (icosanoyl-CoA) | icosanoyl-CoA + FAD <-> trans-icos-2-enoyl-CoA + FADH2 | mitochondrion | 1.3.3.6 | RHTO_00397 or RHTO_01625 or RHTO_03594 or RHTO_04579 or RHTO_04971 or RHTO_05797 or RHTO_05970 or RHTO_06738 | -
t_0035: 2-enoyl-CoA hydratase (3-hydroxyicosanoyl-CoA) | trans-icos-2-enoyl-CoA + H2O <-> (R)-3-hydroxyicosanoyl-CoA | mitochondrion | 4.2.1.119 | RHTO_02517 or RHTO_04298 or RHTO_05407 | -
t_0047: 3-hydroxyacyl-CoA dehydrogenase (3-oxoicosanoyl-CoA) | (R)-3-hydroxyicosanoyl-CoA + NAD <-> 3-oxoicosanoyl-CoA + H+ + NADH | mitochondrion | 1.1.1.35 | RHTO_05520 | -
t_0062: acetyl-CoA C-acyltransferase (stearoyl-CoA) | 3-oxoicosanoyl-CoA + coenzyme A <-> stearoyl-CoA + acetyl-CoA | mitochondrion | 2.3.1.16 | RHTO_00476 | -
t_0072: acyl-CoA oxidase (stearoyl-CoA) | stearoyl-CoA + FAD <-> trans-octadec-2-enoyl-CoA + FADH2 | mitochondrion | 1.3.3.6 | RHTO_00397 or RHTO_01625 or RHTO_03594 or RHTO_04579 or RHTO_04971 or RHTO_05797 or RHTO_05970 or RHTO_06738 | -
t_0036: 2-enoyl-CoA hydratase (3-hydroxyoctadecanoyl-CoA) | trans-octadec-2-enoyl-CoA + H2O <-> 3-hydroxyoctadecanoyl-CoA | mitochondrion | 4.2.1.119 | RHTO_02517 or RHTO_04298 or RHTO_05407 | -
t_0048: 3-hydroxyacyl-CoA dehydrogenase (3-oxooctadecanoyl-CoA) | 3-hydroxyoctadecanoyl-CoA + NAD <-> 3-oxooctadecanoyl-CoA + H+ + NADH | mitochondrion | 1.1.1.35 | RHTO_05520 | -
t_0063: acetyl-CoA C-acyltransferase (tetracosanoyl-CoA) | 3-oxohexacosanoyl-CoA + coenzyme A <-> tetracosanoyl-CoA + acetyl-CoA | mitochondrion | 2.3.1.16 | RHTO_00476 | -
t_0074: acyl-CoA oxidase (tetracosanoyl-CoA) | tetracosanoyl-CoA + FAD <-> trans-tetracos-2-enoyl-CoA + FADH2 | mitochondrion | 1.3.3.6 | RHTO_00397 or RHTO_01625 or RHTO_03594 or RHTO_04579 or RHTO_04971 or RHTO_05797 or RHTO_05970 or RHTO_06738 | -
t_0038: 2-enoyl-CoA hydratase (3-hydroxytetracosanoyl-CoA) | trans-tetracos-2-enoyl-CoA + H2O <-> (R)-3-hydroxytetracosanoyl-CoA | mitochondrion | 4.2.1.119 | RHTO_02517 or RHTO_04298 or RHTO_05407 | -
t_0050: 3-hydroxyacyl-CoA dehydrogenase (3-oxotetracosanoyl-CoA) | (R)-3-hydroxytetracosanoyl-CoA + NAD <-> 3-oxotetracosanoyl-CoA + H+ + NADH | mitochondrion | 1.1.1.35 | RHTO_05520 | -
t_0016: fatty acylcarnitine transport (C18:0) | O-stearoylcarnitine [cytoplasm] + (R)-carnitine [mitochondrion] <-> O-stearoylcarnitine [mitochondrion] + (R)-carnitine [cytoplasm] | several | - | RHTO_01354 | -
t_0022: mitochondrial carnitine acyltransferase (C18:0) | O-stearoylcarnitine + coenzyme A -> stearoyl-CoA + (R)-carnitine | mitochondrion | 2.3.1.7 | RHTO_01064 and RHTO_01341 and RHTO_00095 | -
t_0017: fatty acylcarnitine transport (C20:0) | O-icosanoylcarnitine [cytoplasm] + (R)-carnitine [mitochondrion] <-> O-icosanoylcarnitine [mitochondrion] + (R)-carnitine [cytoplasm] | several | - | RHTO_01354 | -
t_0023: mitochondrial carnitine acyltransferase (C20:0) | O-icosanoylcarnitine + coenzyme A -> icosanoyl-CoA + (R)-carnitine | mitochondrion | 2.3.1.7 | RHTO_01064 and RHTO_01341 and RHTO_00095 | -
t_0018: fatty acylcarnitine transport (C22:0) | O-docosanoylcarnitine [cytoplasm] + (R)-carnitine [mitochondrion] <-> O-docosanoylcarnitine [mitochondrion] + (R)-carnitine [cytoplasm] | several | - | RHTO_01354 | -
t_0024: mitochondrial carnitine acyltransferase (C22:0) | O-docosanoylcarnitine + coenzyme A -> docosanoyl-CoA + (R)-carnitine | mitochondrion | 2.3.1.7 | RHTO_01064 and RHTO_01341 and RHTO_00095 | -
t_0019: fatty acylcarnitine transport (C24:0) | O-tetracosanoylcarnitine [cytoplasm] + (R)-carnitine [mitochondrion] <-> O-tetracosanoylcarnitine [mitochondrion] + (R)-carnitine [cytoplasm] | several | - | RHTO_01354 | -
t_0025: mitochondrial carnitine acyltransferase (C24:0) | O-tetracosanoylcarnitine + coenzyme A -> tetracosanoyl-CoA + (R)-carnitine | mitochondrion | 2.3.1.7 | RHTO_01064 and RHTO_01341 and RHTO_00095 | -
t_0020: fatty acylcarnitine transport (C26:0) | O-hexacosanoylcarnitine [cytoplasm] + (R)-carnitine [mitochondrion] <-> O-hexacosanoylcarnitine [mitochondrion] + (R)-carnitine [cytoplasm] | several | - | RHTO_01354 | -
t_0026: mitochondrial carnitine acyltransferase (C26:0) | O-hexacosanoylcarnitine + coenzyme A -> hexacosanoyl-CoA + (R)-carnitine | mitochondrion | 2.3.1.7 | RHTO_01064 and RHTO_01341 and RHTO_00095 | -
t_0068: acyl-CoA oxidase (hexacosanoyl-CoA) | hexacosanoyl-CoA + FAD <-> trans-hexacos-2-enoyl-CoA + FADH2 | mitochondrion | 1.3.3.6 | RHTO_00397 or RHTO_01625 or RHTO_03594 or RHTO_04579 or RHTO_04971 or RHTO_05797 or RHTO_05970 or RHTO_06738 | -
t_0032: 2-enoyl-CoA hydratase (3-hydroxyhexacosanoyl-CoA) | trans-hexacos-2-enoyl-CoA + H2O <-> (S)-3-hydroxyhexacosanoyl-CoA | mitochondrion | 4.2.1.119 | RHTO_02517 or RHTO_04298 or RHTO_05407 | -
t_0044: 3-hydroxyacyl-CoA dehydrogenase (3-oxohexacosanoyl-CoA) | (S)-3-hydroxyhexacosanoyl-CoA + NAD <-> 3-oxohexacosanoyl-CoA + H+ + NADH | mitochondrion | 1.1.1.35 | RHTO_05520 | -
t_0010: cytoplasmatic carnitine acyltransferase (C18:0) | (R)-carnitine + stearoyl-CoA -> O-stearoylcarnitine + coenzyme A | cytoplasm | 2.3.1.7 | RHTO_01903 | -
t_0011: cytoplasmatic carnitine acyltransferase (C20:0) | (R)-carnitine + icosanoyl-CoA -> O-icosanoylcarnitine + coenzyme A | cytoplasm | 2.3.1.7 | RHTO_01903 | -
t_0012: cytoplasmatic carnitine acyltransferase (C22:0) | (R)-carnitine + docosanoyl-CoA -> O-docosanoylcarnitine + coenzyme A | cytoplasm | 2.3.1.7 | RHTO_01903 | -
t_0013: cytoplasmatic carnitine acyltransferase (C24:0) | (R)-carnitine + tetracosanoyl-CoA -> O-tetracosanoylcarnitine + coenzyme A | cytoplasm | 2.3.1.7 | RHTO_01903 | -
t_0014: cytoplasmatic carnitine acyltransferase (C26:0) | (R)-carnitine + hexacosanoyl-CoA -> O-hexacosanoylcarnitine + coenzyme A | cytoplasm | 2.3.1.7 | RHTO_01903 | -